AGORA2 Campylobacter jejuni subsp jejuni LMG 23218: Lipopolysaccharide biosynthesis
Organism: Campylobacter jejuni subsp jejuni LMG 23218
30 reactions and 20 genes.

- D-Arabinose 5-phosphate + H2O + Phosphoenolpyruvate <-> 3-Deoxy-D-manno-octulosonate 8-phosphate + phosphate in the cytosol. 3-deoxy-D-manno-octulosonic-acid 8-phosphate synthease, reversible (EC 2.5.1.55), encoded by CJE102_RS02385. MetaNetX MNXR3176.
- H2O + 3-Deoxy-D-manno-octulosonate 8-phosphate -> 3-Deoxy-D-manno-2-octulosonate + phosphate in the cytosol. 3-deoxy-manno-octulosonate-8-phosphatase (EC 3.1.3.45), encoded by WP_002858506.1 or CJE102_RS06385. MetaNetX MNXR3175.
- CTP + 3-Deoxy-D-manno-2-octulosonate -> CMP-3-deoxy-D-manno-octulosonate + Diphosphate in the cytosol. 3-deoxy-manno-octulosonate cytidylyltransferase (EC 2.7.7.38), encoded by (WP_002868113.1 or CJE102_RS07240) or (CJE102_RS03815 or WP_002858027.1). MetaNetX MNXR69298.
- CMP-3-deoxy-D-manno-octulosonate + KDO-lipid IV(A) <-> CMP + H+ + KDO(2)-lipid IV(A) in the cytosol. 3-deoxy-D-manno-octulosonic acid transferase (EC 2.4.99.13), no gene assigned. MetaNetX MNXR3620.
- Dodecanoyl-ACP (n-C12:0ACP) + KDO(2)-lipid IV(A) -> acyl carrier protein + KDO(2)-lipid IV(A) with laurate in the cytosol. Endotoxin Synthesis (lauroyl transferase) (EC 2.3.1.-), encoded by CJE102_RS07470. MetaNetX MNXR37169.
- KDO(2)-lipid IV(A) with laurate + Myristoyl-ACP (n-C14:0ACP) -> acyl carrier protein + KDO(2)-lipid (A) in the cytosol. Endotoxin Synthesis (myristoyl transferase) (EC 2.3.1.-), no gene assigned. MetaNetX MNXR26675.
- ADP-L-glycero-D-manno-heptose + KDO(2)-lipid (A) -> ADP + H+ + heptosyl-kdo2-lipidA in the cytosol. heptosyltransferase I (LPS core synthesis) (EC 2.4.1.-), encoded by CJE102_RS07465 or WP_002871714.1. MetaNetX MNXR2941.
- ADP-L-glycero-D-manno-heptose + heptosyl-kdo2-lipidA -> ADP + H+ + heptosyl-heptosyl-kdo2-lipidA in the cytosol. heptosyltransferase II (LPS core synthesis) (EC 2.4.1.-), encoded by CJE102_RS07530. MetaNetX MNXR2942.
- ATP + heptosyl-heptosyl-kdo2-lipidA -> ADP + H+ + phospho-heptosyl-heptosyl-kdo2-lipidA in the cytosol. LPS heptose kinase I (LPS core synthesis) (EC 2.7.1.166), no gene assigned. MetaNetX MNXR69227.
- ADP-L-glycero-D-manno-heptose + phospho-heptosyl-heptosyl-kdo2-lipidA -> ADP + H+ + heptosyl-phospho-heptosyl-heptosyl-kdo2-lipidA in the cytosol. heptosyltransferase III (LPS core synthesis) (EC 2.4.1.-), no gene assigned. MetaNetX MNXR83108.
- ATP + heptosyl-phospho-heptosyl-heptosyl-kdo2-lipidA -> ADP + H+ + phospho-heptosyl-phospho-heptosyl-heptosyl-kdo2-lipidA in the cytosol. LPS heptose kinase II (LPS core synthesis) (EC 2.7.1.167), no gene assigned. MetaNetX MNXR69228.
- CMP-3-deoxy-D-manno-octulosonate + phospho-heptosyl-phospho-heptosyl-heptosyl-kdo2-lipidA -> CMP + H+ + kdo-phospho-heptosyl-phospho-heptosyl-heptosyl-kdo2-lipidA in the cytosol. 3-deoxy-D-manno-octulosonic acid transferase III (LPS core biosynthesis) (EC 2.4.99.12), no gene assigned. MetaNetX MNXR69478.
- dTDP-L-rhamnose + kdo-phospho-heptosyl-phospho-heptosyl-heptosyl-kdo2-lipidA -> dTDP + H+ + inner core oligosaccharide lipid A (E coli) in the cytosol. rhamnosyltransferase I (LPS core biosynthesis) (EC 2.4.1.-), no gene assigned. MetaNetX MNXR94267.
- inner core oligosaccharide lipid A (E coli) + UDPglucose -> glucosyl-inner core oligosaccharide lipid A + H+ + UDP in the cytosol. glucosyltransferase I (LPS core synthesis) (EC 2.4.1.-), no gene assigned. MetaNetX MNXR94192.
- glucosyl-inner core oligosaccharide lipid A + UDPglucose -> galactosyl-glucosyl-inner core oligosaccharide lipid A + H+ + UDP in the cytosol. galactosyltransferase I (LPS core synthesis) (EC 2.4.1.-), no gene assigned. MetaNetX MNXR69104.
- galactosyl-glucosyl-inner core oligosaccharide lipid A + UDPglucose -> glucosyl-galactosyl-glucosyl-inner core oligosaccharide lipid A + H+ + UDP in the cytosol. glucosyltransferase II (LPS core synthesis) (EC 2.4.1.-), no gene assigned. MetaNetX MNXR69158.
- glucosyl-galactosyl-glucosyl-inner core oligosaccharide lipid A + UDPglucose -> glucosyl-glucosyl-galactosyl-glucosyl-inner core oligosaccharide lipid A + H+ + UDP in the cytosol. glucosyltransferase III (LPS core synthesis) (EC 2.4.1.-), no gene assigned. MetaNetX MNXR69159.
- ADP-L-glycero-D-manno-heptose + glucosyl-glucosyl-galactosyl-glucosyl-inner core oligosaccharide lipid A -> ADP + core oligosaccharide lipid A + H+ in the cytosol. heptosyltransferase IV (LPS core synthesis) (EC 2.4.1.56), no gene assigned. MetaNetX MNXR83109.
- CMP-3-deoxy-D-manno-octulosonate + 2,3,23-Tetrakis(beta-hydroxymyristoyl)-D-glucosaminyl-1,6-beta-D-glucosamine 1,4-bisphosphate -> CMP + H+ + KDO-lipid IV(A) in the cytosol. 3-deoxy-D-manno-octulosonic acid transferase (EC 2.4.99.12), no gene assigned. MetaNetX MNXR3619.
- Sedoheptulose 7-phosphate <-> D-Glycero-D-manno-heptose 7-phosphate in the cytosol. sedoheptulose 7-phosphate isomerase (reversible) (EC 5.3.1.-), no gene assigned. MetaNetX MNXR19002.
- ATP + D-Glycero-D-manno-heptose 7-phosphate -> ADP + D-Glycero-D-manno-heptose 1,7-bisphosphate + H+ in the cytosol. D-glycero-D-manno-heptose 7-phosphate kinase (EC 2.7.1.167, 2.7.7.70), no gene assigned. MetaNetX MNXR58824.
- D-Glycero-D-manno-heptose 1,7-bisphosphate + H2O -> D-Glycero-D-manno-heptose 1-phosphate + phosphate in the cytosol. D-glycero-D-manno-heptose 1,7-bisphosphate phosphatase (EC 3.1.3.82, 3.1.3.83), encoded by CJE102_RS07550. MetaNetX MNXR2786.
- ATP + D-Glycero-D-manno-heptose 1-phosphate + H+ -> ADP-D-glycero-D-manno-heptose + Diphosphate in the cytosol. D-glycero-D-manno-hepose 1-phosphate adenyltransferase (EC 2.7.1.167, 2.7.7.70), no gene assigned. MetaNetX MNXR74523.
- ADP-D-glycero-D-manno-heptose -> ADP-L-glycero-D-manno-heptose in the cytosol. ADP-D-glycero-D-manno-heptose epimerase (EC 5.1.3.20), encoded by CJE102_RS07545. MetaNetX MNXR74422.
- dTDP-4-dehydro-6-deoxy-L-mannose(2-) + H+ + NADPH <-> dTDP-L-rhamnose + NADP+ in the cytosol. dTDP-4-dehydrorhamnose reductase, reversible (EC 1.1.1.133), no gene assigned. MetaNetX MNXR69950.
- H2O + UDP-3-O-(3-hydroxytetradecanoyl)-N-acetylglucosamine -> Acetate + UDP-3-O-(3-hydroxytetradecanoyl)-D-glucosamine in the cytosol. UDP-3-O-acetylglucosamine deacetylase (EC 3.5.1.108), encoded by WP_002851689.1 or CJE102_RS01125. MetaNetX MNXR56025.
- (R)-3-Hydroxytetradecanoyl-[acyl-carrier protein] + UDP-3-O-(3-hydroxytetradecanoyl)-D-glucosamine -> acyl carrier protein + H+ + UDP-2,3-bis(3-hydroxytetradecanoyl)glucosamine in the cytosol. UDP-3-O-(3-hydroxymyristoyl)glucosamine acyltransferase (EC 2.3.1.191), encoded by CJE102_RS03070. MetaNetX MNXR38093.
- 2,3-Bis(3-hydroxytetradecanoyl)-beta-D-glucosaminyl 1-phosphate + UDP-2,3-bis(3-hydroxytetradecanoyl)glucosamine -> H+ + Lipid A Disaccharide + UDP in the cytosol. Lipid A disaccaride synthase (EC 2.4.1.182), encoded by CJE102_RS02840 or WP_002872030.1. MetaNetX MNXR55674.
- ATP + Lipid A Disaccharide -> ADP + H+ + 2,3,23-Tetrakis(beta-hydroxymyristoyl)-D-glucosaminyl-1,6-beta-D-glucosamine 1,4-bisphosphate in the cytosol. Tetraacyldisaccharide 4kinase (EC 2.7.1.130), encoded by WP_002852582.1 or CJE102_RS07250. MetaNetX MNXR5010.
- H2O + UDP-2,3-bis(3-hydroxytetradecanoyl)glucosamine -> 2 H+ + 2,3-Bis(3-hydroxytetradecanoyl)-beta-D-glucosaminyl 1-phosphate + UMP in the cytosol. UDP-sugar hydrolase (EC 3.6.1.45), no gene assigned. MetaNetX MNXR5314.

Genes: CJE102_RS07545, CJE102_RS07470, CJE102_RS07550, CJE102_RS07465, WP_002871714.1, CJE102_RS07530, WP_002868113.1, CJE102_RS07240, CJE102_RS03815, WP_002858027.1, WP_002858506.1, CJE102_RS06385, CJE102_RS02385, CJE102_RS02840, WP_002872030.1, WP_002852582.1, CJE102_RS07250, CJE102_RS03070, WP_002851689.1, CJE102_RS01125